A KEGG organism pathway
Organism: Vulcanisaeta souniana (Prokaryotes > Archaea > Thermoproteota > Vulcanisaeta)
Genes are placed on KEGG's reference pathway by orthology. The organism may not use every step.
Only part of this genome's gene assignments is listed here. (part 2 of 2)

Further reactions
* Acetate <=> Acetyl-CoA. ATP + Acetate + CoA <=> AMP + Diphosphate + Acetyl-CoA (R00235, EC 6.2.1.1). Catalysed by acetyl-CoA synthetase: acs (Vsou_01820), Vsou_07300, Vsou_16930.
* Propanoyl-CoA + Acetyl-CoA <=> 2-Methylacetoacetyl-CoA. Propanoyl-CoA + Acetyl-CoA <=> CoA + 2-Methylacetoacetyl-CoA (R00927, EC 2.3.1.16). Catalysed by acetyl-CoA acyltransferase: Vsou_23100.
* Malonyl-CoA <=> Dodecanoyl-[acyl-carrier protein]. Malonyl-CoA + Acetyl-CoA <=> Dodecanoyl-[acyl-carrier protein] (R11671). Catalysed by 3-oxoacyl-[acyl-carrier protein] reductase: Vsou_04920, fabG_1 (Vsou_06700), fabG_2 (Vsou_18300), Vsou_18440, Vsou_19370.
* L-Aspartate <=> Oxaloacetate. L-Aspartate + 2-Oxoglutarate <=> Oxaloacetate + L-Glutamate (R00355, EC 2.6.1.1). Catalysed by aspartate aminotransferase: Vsou_14190, Vsou_17540, Vsou_19720.
* Glycerone phosphate <=> sn-Glycerol 1-phosphate. sn-Glycerol 1-phosphate + NAD+ <=> Glycerone phosphate + NADH + H+ (R05679, EC 1.1.1.261). Catalysed by glycerol-1-phosphate dehydrogenase [NAD(P)+]: Vsou_05140, Vsou_21130.
* sn-Glycerol 1-phosphate <=> 3-(O-Geranylgeranyl)-sn-glycerol 1-phosphate. Geranylgeranyl diphosphate + sn-Glycerol 1-phosphate <=> Diphosphate + 3-(O-Geranylgeranyl)-sn-glycerol 1-phosphate (R04158, EC 2.5.1.41). Catalysed by phosphoglycerol geranylgeranyltransferase: Vsou_12850.
* 2,3-Bis-(O-geranylgeranyl)-sn-glycerol 1-phosphate <=> CDP-2,3-bis-(O-geranylgeranyl)-sn-glycerol. CTP + 2,3-Bis-(O-geranylgeranyl)-sn-glycerol 1-phosphate <=> Diphosphate + CDP-2,3-bis-(O-geranylgeranyl)-sn-glycerol (R08966, EC 2.7.7.67). Catalysed by CDP-2,3-bis-(O-geranylgeranyl)-sn-glycerol synthase: Vsou_16970.
* Glycerone phosphate <=> sn-Glycerol 1-phosphate. sn-Glycerol 1-phosphate + NADP+ <=> Glycerone phosphate + NADPH + H+ (R05680, EC 1.1.1.261). Catalysed by glycerol-1-phosphate dehydrogenase [NAD(P)+]: Vsou_05140, Vsou_21130.
* Pyruvate <=> Phosphoenolpyruvate. ATP + Pyruvate + H2O <=> AMP + Phosphoenolpyruvate + Orthophosphate (R00199, EC 2.7.9.2). Catalysed by pyruvate, water dikinase: Vsou_14440.
* Pyruvate <=> Phosphoenolpyruvate. ATP + Pyruvate <=> ADP + Phosphoenolpyruvate (R00200, EC 2.7.1.40). Catalysed by pyruvate kinase: Vsou_13960.
* Pyruvate <=> Acetyl-CoA. Pyruvate + CoA + NAD+ <=> Acetyl-CoA + CO2 + NADH + H+ (R00209, EC 1.2.1.104). Catalysed by dihydrolipoyl dehydrogenase: Vsou_18880.
* Pyruvate <=> Acetyl-CoA. 2 Reduced ferredoxin + Acetyl-CoA + CO2 + 2 H+ <=> 2 Oxidized ferredoxin + Pyruvate + CoA (R01196, EC 1.2.7.1, 1.2.7.11). Catalysed by pyruvate ferredoxin oxidoreductase alpha subunit: Vsou_03320, Vsou_05200, Vsou_06540, Vsou_16120; pyruvate ferredoxin oxidoreductase beta subunit: Vsou_03330, Vsou_05210, Vsou_06530, Vsou_16110; pyruvate ferredoxin oxidoreductase delta subunit: Vsou_03310, Vsou_05190, Vsou_06550, Vsou_16130; pyruvate ferredoxin oxidoreductase gamma subunit: Vsou_03300, Vsou_06560, Vsou_16140; 2-oxoglutarate/2-oxoacid ferredoxin oxidoreductase subunit alpha: Vsou_07930, Vsou_20190, korA (Vsou_22330), Vsou_26320; 2-oxoglutarate/2-oxoacid ferredoxin oxidoreductase subunit beta: Vsou_07940, Vsou_09810, Vsou_20180, Vsou_22340.
* Oxaloacetate <=> Phosphoenolpyruvate. GTP + Oxaloacetate <=> GDP + Phosphoenolpyruvate + CO2 (R00431, EC 4.1.1.32). Catalysed by phosphoenolpyruvate carboxykinase (GTP): Vsou_13740.
* Oxaloacetate <=> Phosphoenolpyruvate. ITP + Oxaloacetate <=> IDP + Phosphoenolpyruvate + CO2 (R00726, EC 4.1.1.32). Catalysed by phosphoenolpyruvate carboxykinase (GTP): Vsou_13740.
* 4-Coumarate <=> 4-Hydroxystyrene. 4-Coumarate <=> 4-Hydroxystyrene + CO2 (R02952, EC 4.1.1.102). Catalysed by flavin prenyltransferase: Vsou_00490.
* L-Tyrosine <=> 3-(4-Hydroxyphenyl)pyruvate. L-Tyrosine + 2-Oxoglutarate <=> 3-(4-Hydroxyphenyl)pyruvate + L-Glutamate (R00734, EC 2.6.1.1, 2.6.1.9). Catalysed by aspartate aminotransferase: Vsou_14190, Vsou_17540, Vsou_19720; histidinol-phosphate aminotransferase: Vsou_19880.
* 3-[(1-Carboxyvinyl)oxy]benzoate <=> 6-Amino-6-deoxyfutalosine. S-Adenosyl-L-methionine + 3-[(1-Carboxyvinyl)oxy]benzoate + H2O <=> 6-Amino-6-deoxyfutalosine + L-Methionine + HCO3- (R10667, EC 2.5.1.120). Catalysed by aminodeoxyfutalosine synthase: Vsou_15370.
* Dehypoxanthine futalosine <=> Cyclic dehypoxanthine futalosine. Dehypoxanthine futalosine + S-Adenosyl-L-methionine <=> Cyclic dehypoxanthine futalosine + 5'-Deoxyadenosine + L-Methionine (R08588, EC 1.21.98.1). Catalysed by cyclic dehypoxanthinyl futalosine synthase: Vsou_15380.
* Cyclic dehypoxanthine futalosine <=> 1,4-Dihydroxy-6-naphthoate. Cyclic dehypoxanthine futalosine <=> 1,4-Dihydroxy-6-naphthoate + Glycerone (R08589, EC 4.1.99.29). Catalysed by 5,8-dihydroxy-2-naphthoate synthase: Vsou_15350.
* 2-Oxoglutarate <=> Succinyl-CoA. 2 Reduced ferredoxin + Succinyl-CoA + CO2 + 2 H+ <=> 2 Oxidized ferredoxin + 2-Oxoglutarate + CoA (R01197, EC 1.2.7.11, 1.2.7.3). Catalysed by 2-oxoglutarate/2-oxoacid ferredoxin oxidoreductase subunit alpha: Vsou_07930, Vsou_20190, korA, Vsou_26320; 2-oxoglutarate/2-oxoacid ferredoxin oxidoreductase subunit beta: Vsou_07940, Vsou_09810, Vsou_20180, Vsou_22340; 2-oxoglutarate ferredoxin oxidoreductase subunit delta: Vsou_07950, Vsou_22320; 2-oxoglutarate ferredoxin oxidoreductase subunit gamma: Vsou_22350.
* 2-Oxoglutarate <=> Succinyl-CoA. 2-Oxoglutarate + CoA + NAD+ <=> Succinyl-CoA + CO2 + NADH + H+ (R08549, EC 1.2.1.105). Catalysed by dihydrolipoyl dehydrogenase: Vsou_18880.
* L-Glutamate <=> 2-Oxoglutarate. 2 L-Glutamate + NADP+ <=> L-Glutamine + 2-Oxoglutarate + NADPH + H+ (R00114, EC 1.4.1.13). Catalysed by glutamate synthase (NADPH) small chain: Vsou_20040.
* Protoporphyrin <=> Magnesium protoporphyrin. ATP + Protoporphyrin + Magnesium cation + H2O <=> ADP + Orthophosphate + Magnesium protoporphyrin + 2 H+ (R03877, EC 6.6.1.1). Catalysed by magnesium chelatase subunit D: Vsou_06870.
* Heme <=> Heme O. Heme + H2O + trans,trans-Farnesyl diphosphate <=> Heme O + Diphosphate (R07411, EC 2.5.1.141). Catalysed by heme o synthase: ubiA (Vsou_11020).
* 3-Phospho-D-glycerate <=> 3-Phospho-D-glyceroyl phosphate. ATP + 3-Phospho-D-glycerate <=> ADP + 3-Phospho-D-glyceroyl phosphate (R01512, EC 2.7.2.3). Catalysed by phosphoglycerate kinase: Vsou_03410.
* 3-Phospho-D-glycerate <=> 3-Phosphonooxypyruvate. 3-Phospho-D-glycerate + NAD+ <=> 3-Phosphonooxypyruvate + NADH + H+ (R01513, EC 1.1.1.95). Catalysed by D-3-phosphoglycerate dehydrogenase / 2-oxoglutarate reductase: Vsou_15580, Vsou_24600.
* L-Serine <=> Pyruvate. L-Serine <=> Pyruvate + Ammonia (R00220, EC 4.3.1.19). Catalysed by threonine dehydratase: Vsou_02740, Vsou_10750, Vsou_25340.
* L-Serine <=> O-Phospho-L-serine. O-Phospho-L-serine + H2O <=> L-Serine + Orthophosphate (R00582, EC 3.1.3.3). Catalysed by phosphoserine phosphatase: Vsou_13780.
* 2-(2'-Methylthio)ethylmalic acid <=> 3-(2'-Methylthio)ethylmalic acid (R08620, EC 4.2.1.170). Catalysed by 3-isopropylmalate/(R)-2-methylmalate dehydratase large subunit: Vsou_16090.
* 2-Oxo-5-methylthiopentanoic acid <=> Homomethionine. 2-Oxo-5-methylthiopentanoic acid + L-Amino acid <=> Homomethionine + 2-Oxo acid (R08622, EC 2.6.1.-). Catalysed by branched-chain amino acid aminotransferase: ilvE.
* L-Homocysteine <=> L-Methionine. 5-Methyltetrahydropteroyltri-L-glutamate + L-Homocysteine <=> Tetrahydropteroyltri-L-glutamate + L-Methionine (R04405, EC 2.1.1.14). Catalysed by 5-methyltetrahydropteroyltriglutamate--homocysteine methyltransferase: Vsou_10570, metE (Vsou_14140).
* D-Glycerate <=> 2-Phospho-D-glycerate. D-Glycerate + ATP <=> 2-Phospho-D-glycerate + ADP (R08572, EC 2.7.1.165). Catalysed by glycerate 2-kinase: Vsou_20470.
* 2-Phospho-D-glycerate <=> Phosphoenolpyruvate. 2-Phospho-D-glycerate <=> Phosphoenolpyruvate + H2O (R00658, EC 4.2.1.11). Catalysed by enolase 1/2/3: Vsou_13790.
* 2-Phospho-D-glycerate <=> 3-Phospho-D-glycerate (R01518, EC 5.4.2.12). Catalysed by 2,3-bisphosphoglycerate-independent phosphoglycerate mutase: Vsou_08480.
* Ammonia <=> Carbamoyl phosphate. ATP + Ammonia + HCO3- <=> ADP + Carbamoyl phosphate + H2O (R00150, EC 2.7.2.2). Catalysed by carbamate kinase: Vsou_12980.
* Ammonia <=> L-Glutamine. L-Glutamine + H2O <=> L-Glutamate + Ammonia (R00256, EC 3.5.1.2, 6.3.5.5). Catalysed by carbamoyl-phosphate synthase large subunit: Vsou_14170; carbamoyl-phosphate synthase small subunit: Vsou_14180; phosphoribosylformylglycinamidine synthase subunit PurQ / glutaminase: Vsou_00970.
* L-Proline <=> (S)-1-Pyrroline-5-carboxylate. L-Proline + NAD+ <=> (S)-1-Pyrroline-5-carboxylate + NADH + H+ (R01248, EC 1.5.1.2). Catalysed by pyrroline-5-carboxylate reductase: proC (Vsou_09980).
* L-Proline <=> (S)-1-Pyrroline-5-carboxylate. L-Proline + NADP+ <=> (S)-1-Pyrroline-5-carboxylate + NADPH + H+ (R01251, EC 1.5.1.2). Catalysed by pyrroline-5-carboxylate reductase: proC.
* ATP + Glycerol <=> ADP + sn-Glycerol 3-phosphate (R00847, EC 2.7.1.30). Catalysed by glycerol kinase: glpK2 (Vsou_06960).
* Links D-Glyceraldehyde and D-Glycerate. D-Glyceraldehyde + NAD+ + H2O <=> D-Glycerate + NADH + H+ (R01752, EC 1.2.1.3). Catalysed by aldehyde dehydrogenase (NAD+): Vsou_08910.
* ADP <=> ATP. ATP + NDP <=> ADP + Nucleoside triphosphate (R00331, EC 2.7.4.6). Catalysed by nucleoside-diphosphate kinase: Vsou_26110.
* S-Adenosylmethioninamine + Putrescine <=> Spermidine. S-Adenosylmethioninamine + Putrescine <=> 5'-Methylthioadenosine + Spermidine (R01920, EC 2.5.1.16). Catalysed by spermidine synthase: Vsou_24140.
* sn-Glycerol 3-phosphate <=> Glycerone phosphate. sn-Glycerol 3-phosphate + FAD <=> Glycerone phosphate + FADH2 (R00848, EC 1.1.5.3). Catalysed by glycerol-3-phosphate dehydrogenase: glpA (Vsou_06270), Vsou_07000, Vsou_15480.
* D-Fructose 6-phosphate <=> D-Fructose 1,6-bisphosphate. ATP + D-Fructose 6-phosphate <=> ADP + D-Fructose 1,6-bisphosphate (R00756, EC 2.7.1.11). Catalysed by ATP-dependent phosphofructokinase / diphosphate-dependent phosphofructokinase: pfk (Vsou_17100).
* D-Fructose 1,6-bisphosphate <=> Glycerone phosphate + D-Glyceraldehyde 3-phosphate (R01068, EC 4.1.2.13). Catalysed by fructose 1,6-bisphosphate aldolase/phosphatase: Vsou_18720; fructose-bisphosphate aldolase, class I: Vsou_17110.
* D-Glyceraldehyde 3-phosphate <=> Glycerone phosphate (R01015, EC 5.3.1.1). Catalysed by triosephosphate isomerase (TIM): Vsou_18970.
* D-Glyceraldehyde 3-phosphate <=> 3-Phospho-D-glyceroyl phosphate. D-Glyceraldehyde 3-phosphate + Orthophosphate + NAD+ <=> 3-Phospho-D-glyceroyl phosphate + NADH + H+ (R01061, EC 1.2.1.59). Catalysed by glyceraldehyde-3-phosphate dehydrogenase (NAD(P)+) (phosphorylating): Vsou_03420.
* D-Glyceraldehyde 3-phosphate <=> 3-Phospho-D-glyceroyl phosphate. D-Glyceraldehyde 3-phosphate + Orthophosphate + NADP+ <=> 3-Phospho-D-glyceroyl phosphate + NADPH + H+ (R01063, EC 1.2.1.59). Catalysed by glyceraldehyde-3-phosphate dehydrogenase (NAD(P)+) (phosphorylating): Vsou_03420.
* D-Ribose 5-phosphate <=> 5-Phospho-alpha-D-ribose 1-diphosphate. ATP + D-Ribose 5-phosphate <=> AMP + 5-Phospho-alpha-D-ribose 1-diphosphate (R01049, EC 2.7.6.1). Catalysed by ribose-phosphate pyrophosphokinase: Vsou_11470.
* D-Ribose 5-phosphate <=> D-Ribulose 5-phosphate (R01056, EC 5.3.1.6). Catalysed by ribose 5-phosphate isomerase A: Vsou_19700.
* D-Fructose 6-phosphate <=> D-Fructose 1,6-bisphosphate. D-Fructose 1,6-bisphosphate + H2O <=> D-Fructose 6-phosphate + Orthophosphate (R00762, EC 3.1.3.11). Catalysed by fructose 1,6-bisphosphate aldolase/phosphatase: Vsou_18720.
* D-Fructose 6-phosphate <=> D-Fructose 1,6-bisphosphate. Diphosphate + D-Fructose 6-phosphate <=> Orthophosphate + D-Fructose 1,6-bisphosphate (R00764, EC 2.7.1.90). Catalysed by ATP-dependent phosphofructokinase / diphosphate-dependent phosphofructokinase: pfk.
* 2-Oxoadipate <=> Glutaryl-CoA. 2-Oxoadipate + CoA + NAD+ <=> Glutaryl-CoA + CO2 + NADH + H+ (R01933, EC 1.2.1.-). Catalysed by dihydrolipoyl dehydrogenase: Vsou_18880.
* Indole <=> L-Tryptophan. L-Serine + Indole <=> L-Tryptophan + H2O (R00674, EC 4.2.1.20). Catalysed by tryptophan synthase alpha chain: Vsou_14500; tryptophan synthase beta chain: Vsou_14490.
* S-Adenosyl-L-methionine <=> S-Adenosylmethioninamine. S-Adenosyl-L-methionine + H+ <=> S-Adenosylmethioninamine + CO2 (R00178, EC 4.1.1.50). Catalysed by S-adenosylmethionine decarboxylase: Vsou_02580, Vsou_10140.
* Isocitrate <=> Oxalosuccinate. Isocitrate + NADP+ <=> Oxalosuccinate + NADPH + H+ (R01899, EC 1.1.1.42). Catalysed by isocitrate dehydrogenase: Vsou_26180.
* Oxalosuccinate <=> 2-Oxoglutarate. Oxalosuccinate <=> 2-Oxoglutarate + CO2 (R00268, EC 1.1.1.42). Catalysed by isocitrate dehydrogenase: Vsou_26180.
* (S)-Malate <=> Fumarate. (S)-Malate <=> Fumarate + H2O (R01082, EC 4.2.1.2). Catalysed by fumarate hydratase subunit alpha: Vsou_22670; fumarate hydratase subunit beta: Vsou_22680; fumarate hydratase, class II: Vsou_05810.
* alpha-D-Glucose 6-phosphate <=> beta-D-Glucose 6-phosphate (R02739, EC 5.3.1.9). Catalysed by glucose/mannose-6-phosphate isomerase: Vsou_21380.
* alpha-D-Glucose 6-phosphate <=> beta-D-Fructose 6-phosphate (R02740, EC 5.3.1.9). Catalysed by glucose/mannose-6-phosphate isomerase: Vsou_21380.
* alpha-D-Glucose 6-phosphate <=> D-Fructose 6-phosphate (R13199, EC 5.3.1.9). Catalysed by glucose/mannose-6-phosphate isomerase: Vsou_21380.
* D-Glucose 6-phosphate <=> D-Glucose. ATP + D-Glucose <=> ADP + D-Glucose 6-phosphate (R00299, EC 2.7.1.2). Catalysed by glucokinase: Vsou_22170.
* D-Glucose <=> D-Glucono-1,5-lactone. D-Glucose + NADP+ <=> D-Glucono-1,5-lactone + NADPH + H+ (R07147, EC 1.1.1.359). Catalysed by aldose 1-dehydrogenase [NAD(P)+]: Vsou_17260.
* D-Glucose 6-phosphate <=> D-Fructose 6-phosphate (R00771, EC 5.3.1.9). Catalysed by glucose/mannose-6-phosphate isomerase: Vsou_21380.
* D-Glucose 6-phosphate <=> 1D-myo-Inositol 3-phosphate (R07324, EC 5.5.1.4). Catalysed by myo-inositol-1-phosphate synthase: Vsou_20150.
* Starch <=> D-Glucose 1-phosphate. Starch + Orthophosphate <=> Amylose + D-Glucose 1-phosphate (R02111, EC 2.4.1.1). Catalysed by glycogen phosphorylase: Vsou_01030.
* Starch <=> Maltose + Dextrin. Starch <=> Dextrin + Maltose (R02112, EC 3.2.1.1). Catalysed by alpha-amylase: Vsou_26630.
* Maltodextrin <=> Maltose. Maltodextrin + H2O <=> Maltose (R11262, EC 3.2.1.1). Catalysed by alpha-amylase: Vsou_26630.
* O-Succinyl-L-homoserine <=> Succinate + L-Cystathionine. O-Succinyl-L-homoserine + L-Cysteine <=> L-Cystathionine + Succinate (R03260, EC 2.5.1.48). Catalysed by cystathionine gamma-synthase: Vsou_09990.
* Succinate <=> Succinyl-CoA. ATP + Succinate + CoA <=> ADP + Orthophosphate + Succinyl-CoA (R00405, EC 6.2.1.5). Catalysed by succinyl-CoA synthetase alpha subunit: Vsou_09450; succinyl-CoA synthetase beta subunit: sucC (Vsou_09440).
* Succinate <=> Fumarate. Quinone + Succinate <=> Hydroquinone + Fumarate (R02164, EC 1.3.5.1). Catalysed by succinate dehydrogenase flavoprotein subunit: Vsou_02100; succinate dehydrogenase iron-sulfur subunit: Vsou_16410; succinate dehydrogenase cytochrome b subunit: Vsou_16400; succinate dehydrogenase membrane anchor subunit: Vsou_16390.
* L-Threonine <=> 2-Oxobutanoate. L-Threonine <=> 2-Oxobutanoate + Ammonia (R00996, EC 4.3.1.19). Catalysed by threonine dehydratase: Vsou_02740, Vsou_10750, Vsou_25340.
* Penicillin <=> 6-Aminopenicillanate. Penicillin + H2O <=> Carboxylate + 6-Aminopenicillanate (R02170, EC 3.5.1.11). Catalysed by penicillin G amidase: Vsou_08050.
* AMP <=> ADP. ATP + AMP <=> 2 ADP (R00127, EC 2.7.4.3). Catalysed by adenylate kinase: Vsou_21110.
* Xanthosine 5'-phosphate <=> Xanthosine. Xanthosine 5'-phosphate + H2O <=> Xanthosine + Orthophosphate (R02719, EC 3.1.3.5). Catalysed by 5'/3'-nucleotidase: Vsou_23770.
* L-Asparagine <=> L-Aspartate. L-Asparagine + H2O <=> L-Aspartate + Ammonia (R00485, EC 3.5.1.1). Catalysed by L-asparaginase / beta-aspartyl-peptidase: Vsou_04430.
* Sulfate <=> Adenylyl sulfate. ATP + Sulfate <=> Diphosphate + Adenylyl sulfate (R00529, EC 2.7.7.4). Catalysed by sulfate adenylyltransferase: Vsou_25700.
* Ethanol <=> Acetaldehyde. Ethanol + NAD+ <=> Acetaldehyde + NADH + H+ (R00754, EC 1.1.1.1). Catalysed by alcohol dehydrogenase, propanol-preferring: Vsou_15560.
* 5-Phosphoribosylamine <=> 5-Phospho-alpha-D-ribose 1-diphosphate. 5-Phosphoribosylamine + Diphosphate + L-Glutamate <=> L-Glutamine + 5-Phospho-alpha-D-ribose 1-diphosphate + H2O (R01072, EC 2.4.2.14). Catalysed by amidophosphoribosyltransferase: Vsou_00890, Vsou_00900.
* L-Leucine <=> 4-Methyl-2-oxopentanoate. L-Leucine + 2-Oxoglutarate <=> 4-Methyl-2-oxopentanoate + L-Glutamate (R01090, EC 2.6.1.42). Catalysed by branched-chain amino acid aminotransferase: ilvE.
* alpha-D-Glucose <=> beta-D-Glucose (R01602, EC 5.1.3.3). Catalysed by aldose 1-epimerase: Vsou_25820.
* beta-D-Glucose <=> beta-D-Glucose 6-phosphate. ATP + beta-D-Glucose <=> ADP + beta-D-Glucose 6-phosphate (R01600, EC 2.7.1.2). Catalysed by glucokinase: Vsou_22170.
* alpha-D-Glucose <=> alpha-D-Glucose 6-phosphate. ATP + alpha-D-Glucose <=> ADP + alpha-D-Glucose 6-phosphate (R01786, EC 2.7.1.2). Catalysed by glucokinase: Vsou_22170.
* 5-Phosphoribosylamine <=> 5'-Phosphoribosylglycinamide. ATP + 5-Phosphoribosylamine + Glycine <=> ADP + Orthophosphate + 5'-Phosphoribosylglycinamide (R04144, EC 6.3.4.13). Catalysed by phosphoribosylamine---glycine ligase: Vsou_00930.
* 5'-Phosphoribosyl-N-formylglycinamide <=> 2-(Formamido)-N1-(5'-phosphoribosyl)acetamidine. ATP + 5'-Phosphoribosyl-N-formylglycinamide + L-Glutamine + H2O <=> ADP + Orthophosphate + 2-(Formamido)-N1-(5'-phosphoribosyl)acetamidine + L-Glutamate (R04463, EC 6.3.5.3). Catalysed by phosphoribosylformylglycinamidine synthase subunit PurS: Vsou_00980; phosphoribosylformylglycinamidine synthase subunit PurQ / glutaminase: Vsou_00970; phosphoribosylformylglycinamidine synthase subunit PurL: Vsou_00880.
* Aminoimidazole ribotide <=> 5-Carboxyamino-1-(5-phospho-D-ribosyl)imidazole. ATP + Aminoimidazole ribotide + HCO3- <=> ADP + Orthophosphate + 5-Carboxyamino-1-(5-phospho-D-ribosyl)imidazole (R07404, EC 6.3.4.18). Catalysed by 5-(carboxyamino)imidazole ribonucleotide synthase: Vsou_00860.
* 5-Carboxyamino-1-(5-phospho-D-ribosyl)imidazole <=> 1-(5-Phospho-D-ribosyl)-5-amino-4-imidazolecarboxylate (R07405, EC 5.4.99.18). Catalysed by 5-(carboxyamino)imidazole ribonucleotide mutase: Vsou_00870.
* 1-(5-Phospho-D-ribosyl)-5-amino-4-imidazolecarboxylate <=> 1-(5'-Phosphoribosyl)-5-amino-4-(N-succinocarboxamide)-imidazole. ATP + 1-(5-Phospho-D-ribosyl)-5-amino-4-imidazolecarboxylate + L-Aspartate <=> ADP + Orthophosphate + 1-(5'-Phosphoribosyl)-5-amino-4-(N-succinocarboxamide)-imidazole (R04591, EC 6.3.2.6). Catalysed by phosphoribosylaminoimidazole-succinocarboxamide synthase: Vsou_00920.
* 1-(5'-Phosphoribosyl)-5-amino-4-(N-succinocarboxamide)-imidazole <=> 1-(5'-Phosphoribosyl)-5-amino-4-imidazolecarboxamide. 1-(5'-Phosphoribosyl)-5-amino-4-(N-succinocarboxamide)-imidazole <=> Fumarate + 1-(5'-Phosphoribosyl)-5-amino-4-imidazolecarboxamide (R04559, EC 4.3.2.2). Catalysed by adenylosuccinate lyase: Vsou_25310.
* 1-(5'-Phosphoribosyl)-5-amino-4-imidazolecarboxamide <=> 1-(5'-Phosphoribosyl)-5-formamido-4-imidazolecarboxamide. Formate + ATP + 1-(5'-Phosphoribosyl)-5-amino-4-imidazolecarboxamide <=> ADP + Orthophosphate + 1-(5'-Phosphoribosyl)-5-formamido-4-imidazolecarboxamide (R06975, EC 6.3.4.23). Catalysed by 5-formaminoimidazole-4-carboxamide-1-(beta)-D-ribofuranosyl 5'-monophosphate synthetase: Vsou_00990, Vsou_01000.
* 5'-Phosphoribosylglycinamide <=> 5'-Phosphoribosyl-N-formylglycinamide. Formate + ATP + 5'-Phosphoribosylglycinamide <=> ADP + Orthophosphate + 5'-Phosphoribosyl-N-formylglycinamide (R06974, EC 6.3.1.21). Catalysed by phosphoribosylglycinamide formyltransferase 2: Vsou_00960.
* Links UDP-glucose and UDP-6-sulfoquinovose. UDP-glucose + Sulfite <=> UDP-6-sulfoquinovose + H2O (R05775, EC 3.13.1.1). Catalysed by UDP-sulfoquinovose synthase: Vsou_11060.
* Enzyme N6-(dihydrolipoyl)lysine + NAD+ <=> Enzyme N6-(lipoyl)lysine + NADH + H+ (R07618, EC 1.8.1.4). Catalysed by dihydrolipoyl dehydrogenase: Vsou_18880.

Other genes on the map
* Vsou_16520: pyruvate, phosphate dikinase [K01006; EC 2.7.9.1]
* Vsou_14200: acetylglutamate kinase [K05828; EC 2.7.2.17, 2.7.2.19]
* Vsou_14280: N-acetyl-gamma-glutamyl-phosphate reductase [K05829; EC 1.2.1.103, 1.2.1.106]
* Vsou_14250: aspartate aminotransferase family protein [K05830; EC 2.6.1.118, 2.6.1.124]

The pathway described above: Biosynthesis of secondary metabolites - Vulcanisaeta souniana
KEGG pathway vso01110

Modules complete in this genome
* Valine/isoleucine biosynthesis, pyruvate => valine / 2-oxobutanoate => isoleucine (M00019)
* C10-C20 isoprenoid biosynthesis, bacteria (M00364)
* C10-C20 isoprenoid biosynthesis, archaea (M00365)
* Leucine biosynthesis, 2-oxoisovalerate => 2-oxoisocaproate (M00432)
* C5 isoprenoid biosynthesis, mevalonate pathway, archaea (M00849)

Related pathways
* Glycolysis / Gluconeogenesis; Citrate cycle (TCA cycle); Pentose phosphate pathway; Ascorbate and aldarate metabolism; Ubiquinone and other terpenoid-quinone biosynthesis; Arginine biosynthesis; Purine metabolism; Alanine, aspartate and glutamate metabolism; Glycine, serine and threonine metabolism; Monobactam biosynthesis; Cysteine and methionine metabolism; Valine, leucine and isoleucine degradation; Valine, leucine and isoleucine biosynthesis; Lysine biosynthesis; Histidine metabolism; Tryptophan metabolism; Phenylalanine, tyrosine and tryptophan biosynthesis; Novobiocin biosynthesis; Cyanoamino acid metabolism; Starch and sucrose metabolism; Streptomycin biosynthesis; Polyketide sugar unit biosynthesis; Glycerophospholipid metabolism; alpha-Linolenic acid metabolism; Glyoxylate and dicarboxylate metabolism; Butanoate metabolism; Riboflavin metabolism; Pantothenate and CoA biosynthesis; Porphyrin metabolism; Terpenoid backbone biosynthesis
